One subsystem of AGORA2 Klebsiella pneumoniae subsp pneumoniae DSM 30104, a genome-scale metabolic model of Klebsiella pneumoniae subsp pneumoniae DSM 30104, version 2.01: 9 reactions and 17 genes.
Reactions are grouped by the subsystem they have in other AGORA2 strains.

1. 8-amino-7-oxononanoate synthase, EC 2.3.1.47
   L-alanine + proton + Pimeloyl-CoA <=> 8-Amino-7-oxononanoate + Carbon dioxide + Coenzyme A  (cytoplasm)
   Genes: UUU_RS0116690 or WP_014907917.1

2. adenosylmethionine-8-amino-7-oxononanoate transaminase, EC 2.6.1.62
   8-Amino-7-oxononanoate + S-Adenosyl-L-methionine <=> S-Adenosyl-4-methylthio-2-oxobutanoate + 7,8-Diaminononanoate  (cytoplasm)
   Genes: UUU_RS09840

3. dethiobiotin synthase, EC 6.3.3.3
   ATP + Carbon dioxide + 7,8-Diaminononanoate => ADP + Dethiobiotin + 3 proton + hydrogenphosphate  (cytoplasm)
   Genes: UUU_RS0116700 or UUU_RS0118650

4. Biotin synthase, EC 2.8.1.6
   S-Adenosyl-L-methionine + Dethiobiotin + Sulfur => Biotin + 5-Deoxyadenosine + proton + L-methionine  (cytoplasm)
   Genes: WP_002895580.1 or UUU_RS09835

5. Biotin-amide amidohydrolase
   Biotin amide + Water <=> Biotin + Ammonium  (cytoplasm)
   Genes: UUU_RS08240 or WP_025862296.1 or UUU_RS0126035 or WP_004177969.1

6. Biotin sulfoxide reductase, EC 1.-.-.-
   d-biotin d-sulfoxide + proton + Nicotinamide adenine dinucleotide - reduced => Biotin + Water + Nicotinamide adenine dinucleotide  (cytoplasm)
   Genes: UUU_RS02040 or UUU_RS10270

7. Biotin sulfoxide reductase, EC 1.-.-.-
   d-biotin d-sulfoxide + proton + Nicotinamide adenine dinucleotide phosphate - reduced => Biotin + Water + Nicotinamide adenine dinucleotide phosphate  (cytoplasm)
   Genes: UUU_RS02040 or UUU_RS10270

8. biotin-carboxyl-carrier-protein:carbon-dioxide ligase (ADP-forming)
   Holocarboxylase (biotin covalent bound to Lys residue of apoC) + ATP + Bicarbonate => ADP + Carboxybiotin-carboxyl-carrier protein + proton + hydrogenphosphate  (cytoplasm)
   Genes: (UUU_RS00810 and UUU_RS02660 and UUU_RS0124460 and unknown gene) or WP_004143002.1

9. Biotinidase (Biotin), EC 3.5.1.12
   Biocytin + Water => Biotin + L-lysine  (cytoplasm)
   Genes: UUU_RS0126035 or WP_025862296.1 or UUU_RS08240 or WP_004177969.1

Genes: UUU_RS09840, UUU_RS0116690, WP_014907917.1, UUU_RS08240, WP_025862296.1, UUU_RS0126035, WP_004177969.1, UUU_RS02040, UUU_RS10270, UUU_RS00810, UUU_RS02660, UUU_RS0124460, WP_004143002.1, WP_002895580.1, UUU_RS09835, UUU_RS0116700, UUU_RS0118650

Subsystem: Biotin metabolism